Nucleotides and nucleic acids in Allobaculum stercoricanis DSM 13633
Subsystem of EMBL GEMs Allobaculum stercoricanis DSM 13633, a genome-scale metabolic model of Allobaculum stercoricanis DSM 13633. It holds 6 reactions and 2 genes.
The model file names no subsystems; reactions are grouped by the subsystem or pathway that their identifiers have in BiGG, VMH, KEGG or MetaCyc, so a group may be only a fragment of its pathway.

- GTP + NAD+ -> GDP + H+ + NADP+ in the cytosol. NAD kinase  GTP (EC 2.7.1.23), encoded by WP_026472874.1.
- DATP + NAD+ -> DADP + H+ + NADP+ in the cytosol. NAD kinase  dATP (EC 2.7.1.23), encoded by WP_026472874.1.
- DGTP + NAD+ -> DGDP + H+ + NADP+ in the cytosol. NAD kinase  dGTP (EC 2.7.1.23), encoded by WP_026472874.1.
- DCTP + NAD+ -> DCDP + H+ + NADP+ in the cytosol. NAD kinase  dCTP (EC 2.7.1.23), encoded by WP_026472874.1.
- DTTP + NAD+ -> DTDP + H+ + NADP+ in the cytosol. NAD kinase  dTTP (EC 2.7.1.23), encoded by WP_026472874.1.
- ATP + 2-(Formamido)-N1-(5-phospho-D-ribosyl)acetamidine -> ADP + 5-amino-1-(5-phospho-D-ribosyl)imidazole + H+ + Phosphate in the cytosol. Phosphoribosylaminoimidazole synthetase (EC 6.3.3.1), encoded by purM.

Genes: WP_026472874.1, purM